SRR9219909.asm1 (Gibbons-Lab/2021_microbiome_course_data): Reactions with no subsystem
Organism: an organism or community that the file does not name
46 reactions and 29 genes.

reaction | equation | compartment | EC | gene rule | PMID
Aryl alcohol dehydrogenase | Nicotinamide adenine dinucleotide - reduced + Phenylacetaldehyde <=> Nicotinamide adenine dinucleotide + Phenylethyl alcohol | cytosol | - | k141_247_381 | -
Acetyl diaminopimelate deacetylase | N6 Acetyl LL 2 6 diaminoheptanedioate + H2O + H+ => LL-2,6-Diaminoheptanedioate + Acetate | cytosol | - | k141_139_20 | -
Metb1 (rev) | O Acetyl L homoserine + L-Cysteine <=> Acetate + L-Cystathionine + H+ | cytosol | - | k141_247_40 | -
Phosphomethylpyrimidine synthase | 5-amino-1-(5-phospho-D-ribosyl)imidazole + S-Adenosyl-L-methionine => 4-Amino-2-methyl-5-phosphomethylpyrimidine + Carbon monoxide + 5'-Deoxyadenosine + Formate + H+ + L-Methionine | cytosol | - | k141_247_338 | -
4-amino-5-hydroxymethyl-2-methylpyrimidine 5-phosphotransferase (ATP) | 4-Amino-2-methyl-5-phosphomethylpyrimidine + ATP => 2-Methyl-4-amino-5-hydroxymethylpyrimidine diphosphate + ADP + H+ | cytosol | - | - | -
Biomass reaction | 0.000223 10-Formyltetrahydrofolate + 0.513689 L-Alanine + 0.000223 S-Adenosyl-L-methionine + 0.295792 L-Arginine + 0.241055 L-Asparagine + 0.241055 L-Aspartate + 54.1248 ATP + 0.005205 Calcium + 0.005205 Chloride + 0.000576 Coenzyme A + 0.0001 Co2+ + 0.133508 CTP + 0.000709 Copper + 0.09158 L-Cysteine + 0.026166 DATP + 0.027017 DCTP + 0.027017 DGTP + 0.026166 DTTP + 0.000223 Flavin adenine dinucleotide oxidized + 0.006715 Fe2+ + 0.007808 Iron (Fe3+) + 0.26316 L-Glutamine + 0.26316 L-Glutamate + 0.612638 Glycine + 0.215096 GTP + 48.6015 H2O + 0.094738 L-Histidine + 0.290529 L-Isoleucine + 0.195193 Potassium + 0.450531 L-Leucine + 0.343161 L-Lysine + 0.153686 L-Methionine + 0.008675 Magnesium + 0.000223 5,10-Methylenetetrahydrofolate + 0.000691 Manganese + 0.0001 Menaquinol 8 + 0.001831 Nicotinamide adenine dinucleotide + 0.000447 Nicotinamide adenine dinucleotide phosphate + 0.185265 L-Phenylalanine + 0.221055 L-Proline + 0.000223 Pyridoxal 5'-phosphate + 0.000223 Riboflavin C17H20N4O6 + 0.215792 L-Serine + 0.004338 Sulfate + 0.000223 5,6,7,8-Tetrahydrofolate + 0.000223 Thiamine diphosphate + 0.253687 L-Threonine + 0.056843 L-Tryptophan + 0.137896 L-Tyrosine + 0.1 Undecaprenyl-diphospho-N-acetylmuramoyl-(N-acetylglucosamine)-L-ala-D-glu-meso-2,6-diaminopimeloyl-D-ala-D-ala + 0.144104 UTP + 0.423162 L-Valine + 0.000341 Zinc => 53.95 ADP + 53.95 H+ + 53.9457 Phosphate + 0.773903 Diphosphate | cytosol | - | - | -
Phosphoribosylaminoimidazole carboxylase | 5-amino-1-(5-phospho-D-ribosyl)imidazole + ATP + CO2 + H2O => 5-Carboxyamino-1-(5-phospho-D-ribosyl)imidazole + ADP + 2 H+ + Phosphate | cytosol | - | k141_247_52 | -
Phosphoribosylaminoimidazole carboxymutase | 5-Carboxyamino-1-(5-phospho-D-ribosyl)imidazole => 5-amino-1-(5-phospho-D-ribosyl)imidazole-4-carboxylate | cytosol | - | k141_247_51 | -
Anthranilate synthase (NH3) | Chorismate + Ammonia => Anthranilate + H2O + Pyruvate | cytosol | - | k141_175_40 and k141_247_461 | -
Pyruvate acetaldehydetransferase (decarboxylating) | 2 H+ + Pyruvate + Thiamine diphosphate => 2-(alpha-Hydroxyethyl)thiamine diphosphate + CO2 | cytosol | - | k141_134_230 and k141_134_231 | -
2-aceto-2-hydroxybutanoate synthase | 2-(alpha-Hydroxyethyl)thiamine diphosphate + 2-Oxobutanoate => (S)-2-Aceto-2-hydroxybutanoate + H+ + Thiamine diphosphate | cytosol | - | k141_134_230 and k141_134_231 | -
PDC | 2-(alpha-Hydroxyethyl)thiamine diphosphate <=> Acetaldehyde + Thiamine diphosphate | cytosol | - | - | -
Acetolactate synthase | 2-(alpha-Hydroxyethyl)thiamine diphosphate + Pyruvate => (S)-2-Acetolactate + H+ + Thiamine diphosphate | cytosol | - | k141_134_230 and k141_134_231 | -
L-asparaginase | L-Asparagine + H2O => L-Aspartate + H+ + Ammonia | cytosol | - | k141_139_210 | -
CTP synthase (NH3) | ATP + Ammonia + UTP => ADP + CTP + H+ + Phosphate | cytosol | - | k141_247_273 | -
Cysteine lyase (nadph) | L-Cysteine + H+ + Nicotinamide adenine dinucleotide phosphate - reduced => L-Alanine + Hydrogen sulfide + Nicotinamide adenine dinucleotide phosphate | cytosol | - | k141_247_278 | -
Diaminohydroxyphosphoribosylaminopyrimidine deaminase | 2 5 Diamino 6 hydroxy 4 5 phosphoribosylamino pyrimidine + H2O => 5-Amino-6-(5'-phosphoribosylamino)uracil + Ammonia | cytosol | - | k141_134_19 | -
FGFT | N2-Formyl-N1-(5-phospho-D-ribosyl)glycinamide + 2 H+ + 5,6,7,8-Tetrahydrofolate => N1-(5-Phospho-D-ribosyl)glycinamide + H2O + 5,10-Methenyltetrahydrofolate | cytosol | - | k141_247_68 | -
Flavodoxin reductase (NADPH) | Flavodoxin (oxidized) - obsolete + H+ + Nicotinamide adenine dinucleotide phosphate - reduced => Flavodoxin (reduced) - obsolete + Nicotinamide adenine dinucleotide phosphate | cytosol | 1.19.1.1 | - | -
Aldose 1 epimerase | D-Galactose <=> Alpha D galactose | cytosol | - | - | -
Galactokinase | Alpha D galactose + ATP => ADP + Alpha-D-Galactose 1-phosphate + H+ | cytosol | - | k141_45_57 | -
Glutamine synthetase | ATP + L-Glutamate + Ammonia => ADP + L-Glutamine + Phosphate | cytosol | - | k141_247_530 | -
Glutamyl tRNA synthetase | ATP + L-Glutamate + TRNA (Glu) => AMP + L-Glutamyl-tRNA(Glu) + Diphosphate | cytosol | - | k141_134_271 | -
Glycine oxidase | Glycine + H2O + O2 => Glyoxylate + Hydrogen peroxide + H+ + Ammonia | cytosol | - | k141_134_377 | -
Glutaredoxin reductase | Glutaredoxin (oxidized) + 2 Reduced glutathione => Glutaredoxin (reduced) + Oxidized glutathione | cytosol | 1.8.4.2 | - | -
Carboxylic acid dissociation | H+ + Bicarbonate <=> Carbonic acid | cytosol | - | none (spontaneous) | -
Histidinol dehydrogenase | L-Histidinol + Nicotinamide adenine dinucleotide => 2 H+ + L-Histidinal + Nicotinamide adenine dinucleotide - reduced | cytosol | - | k141_139_160 | -
Histidinal dehydrogenase | H2O + L-Histidinal + Nicotinamide adenine dinucleotide => H+ + L-Histidine + Nicotinamide adenine dinucleotide - reduced | cytosol | - | k141_139_160 | -
Hydroxymethylbilane synthase | H2O + 4 Porphobilinogen => 4 H+ + Hydroxymethylbilane + 4 Ammonia | cytosol | - | - | -
2C-methyl-D-erythritol 2,4 cyclodiphosphate dehydratase (FRDX) | 2-C-methyl-D-erythritol 2,4-cyclodiphosphate + 2 Reduced ferredoxin + H+ => 2 Oxidized ferredoxin + 1-hydroxy-2-methyl-2-(E)-butenyl 4-diphosphate + H2O | cytosol | - | k141_139_195 | -
NADH peroxidase | Hydrogen peroxide + H+ + Nicotinamide adenine dinucleotide - reduced => 2 H2O + Nicotinamide adenine dinucleotide | cytosol | 1.11.1.1 | k141_41_31 or (k141_41_30 and k141_41_31) | -
Prenyl transferase | Farnesyl diphosphate + 4 Isopentenyl diphosphate => All-trans-Heptaprenyl diphosphate + 4 Diphosphate | cytosol | - | k141_139_49 | -
L-threonine deaminase | L-Threonine => 2-Oxobutanoate + H+ + Ammonia | cytosol | - | k141_151_4 | -
Tryptophan synthase | C'-(3-Indolyl)-glycerol 3-phosphate => Glyceraldehyde 3-phosphate + Indole | cytosol | - | k141_247_459 and k141_247_460 | -
Tryptophan synthase | Indole + L-Serine <=> H2O + L-Tryptophan | cytosol | - | k141_247_459 and k141_247_460 | -
Aromatic amino acid aminotransferase phenylalanine | Indolepyruvate + L-Phenylalanine <=> Phenylpyruvate + L-Tryptophan | cytosol | - | k141_41_19 | -
Aromatic amino acid aminotransferase phenylalanine | 4-Methyl-2-oxopentanoate + L-Phenylalanine <=> L-Leucine + Phenylpyruvate | cytosol | - | k141_41_19 | -
Aromatic amino acid aminotransferase tryptophan | 4-Methyl-2-oxopentanoate + L-Tryptophan <=> Indolepyruvate + L-Leucine | cytosol | - | k141_41_19 | -
Aromatic amino acid aminotransferase tryptophan | (S)-3-Methyl-2-oxopentanoate + L-Tryptophan <=> L-Isoleucine + Indolepyruvate | cytosol | - | k141_41_19 | -
Aromatic amino acid aminotransferase phenylalanine | (S)-3-Methyl-2-oxopentanoate + L-Phenylalanine <=> L-Isoleucine + Phenylpyruvate | cytosol | - | k141_41_19 | -
Aromatic amino acid aminotransferase tyrosine | (S)-3-Methyl-2-oxopentanoate + L-Tyrosine <=> 3-(4-Hydroxyphenyl)pyruvate + L-Isoleucine | cytosol | - | k141_41_19 | -
Aromatic amino acid aminotransferase tyrosine | 4-Methyl-2-oxopentanoate + L-Tyrosine <=> 3-(4-Hydroxyphenyl)pyruvate + L-Leucine | cytosol | - | k141_41_19 | -
Aromatic amino acid aminotransferase tyrosine | Phenylpyruvate + L-Tyrosine <=> 3-(4-Hydroxyphenyl)pyruvate + L-Phenylalanine | cytosol | - | k141_41_19 | -
Aromatic amino acid aminotransferase tyrosine | Indolepyruvate + L-Tyrosine <=> 3-(4-Hydroxyphenyl)pyruvate + L-Tryptophan | cytosol | - | k141_41_19 | -
L-phenylalanine oxidoreductase (decarboxylating) | O2 + L-Phenylalanine => CO2 + H2O + 2 Phenylacetamide | cytosol | - | - | -
Amidase | H2O + 2 Phenylacetamide => H+ + Ammonia + Phenylacetic acid | cytosol | - | k141_78_51 | -